TRUNC_050 (petemeng/metagenomics-best-practices): L-isoleucine biosynthesis V
Organism: an organism or community that the file does not name
3 reactions.

1. L-Leucine:2-oxoglutarate aminotransferase, EC 2.6.1.42
   2-Oxoglutarate + L-Leucine <-> L-Glutamate + 4MOP  (cytosol)
   KEGG R01090; MetaNetX MNXR96229

2. L-Valine:2-oxoglutarate aminotransferase, EC 2.6.1.42
   2-Oxoglutarate + L-Valine <-> L-Glutamate + 3-Methyl-2-oxobutanoate  (cytosol)
   KEGG R01214; MetaNetX MNXR96230

3. L-Isoleucine:2-oxoglutarate aminotransferase, EC 2.6.1.42
   2-Oxoglutarate + L-Isoleucine <-> L-Glutamate + 3MOP  (cytosol)
   KEGG R02199; MetaNetX MNXR96228